Cardiolipin Biosynthesis CL(12:0/15:0/i-21:0/i-22:0) (SMP0190611)

Organism: Homo sapiens
Category: Metabolite Pathway / Metabolic

Description:
Cardiolipin (CL) is an important component of the inner mitochondrial membrane where it constitutes about 20% of the total lipid composition. It is essential for the optimal function of numerous enzymes that are involved in mitochondrial energy metabolism (Wikipedia). Cardiolipin biosynthesis occurs mainly in the mitochondria, but there also exists an alternative synthesis route for CDP-diacylglycerol that takes place in the endoplasmic reticulum. This second route may supplement this pathway. All membrane-localized enzymes are coloured dark green in the image. First, dihydroxyacetone phosphate (or glycerone phosphate) from glycolysis is used by the cytosolic enzyme glycerol-3-phosphate dehydrogenase [NAD(+)] to synthesize sn-glycerol 3-phosphate. Second, the mitochondrial outer membrane enzyme glycerol-3-phosphate acyltransferase esterifies an acyl-group to the sn-1 position of sn-glycerol 3-phosphate to form 1-acyl-sn-glycerol 3-phosphate (lysophosphatidic acid or LPA). Third, the enzyme 1-acyl-sn-glycerol-3-phosphate acyltransferase converts LPA into phosphatidic acid (PA or 1,2-diacyl-sn-glycerol 3-phosphate) by esterifying an acyl-group to the sn-2 position of the glycerol backbone. PA is then transferred to the inner mitochondrial membrane to continue cardiolipin synthesis. Fourth, magnesium-dependent phosphatidate cytidylyltransferase catalyzes the conversion of PA into CDP-diacylglycerol. Fifth, CDP-diacylglycerol--glycerol-3-phosphate 3-phosphatidyltransferase synthesizes phosphatidylglycerophosphate (PGP). Sixth, phosphatidylglycerophosphatase and protein-tyrosine phosphatase dephosphorylates PGP to form phosphatidylglycerol (PG). Last, cardiolipin synthase catalyzes the synthesis of cardiolipin by transferring a phosphatidyl group from a second CDP-diacylglycerol to PG. It requires a divalent metal cation cofactor.

Proteins:
Glycerol-3-phosphate dehydrogenase [NAD(+)], cytoplasmic (GPD1, P21695); 1-Acyl-sn-glycerol-3-phosphate acyltransferase epsilon (AGPAT5, Q9NUQ2); Phosphatidate cytidylyltransferase 2 (CDS2, O95674); CDP-diacylglycerol--glycerol-3-phosphate 3-phosphatidyltransferase, mitochondrial (PGS1, Q32NB8); Phosphatidylglycerophosphatase and protein-tyrosine phosphatase 1 (PTPMT1, Q8WUK0); Cardiolipin synthase (CRLS1, Q9UJA2); Glycerol-3-phosphate acyltransferase

Genes in the diagram:
GPAM

Metabolites:
CDP-DG(12:0/15:0); CDP-DG(i-21:0/i-22:0); Coenzyme A; Cytidine monophosphate; Cytidine triphosphate; Dihydroxyacetone phosphate; Glycerol 3-phosphate; Hydrogen Ion; Lauroyl-CoA; LysoPA(12:0/0:0); NAD; NADH; PA(12:0/15:0); Pentadecanoyl-CoA; PG(16:0/16:0); PGP(12:0/15:0); Phosphate; Pyrophosphate; Water

Reactions among these elements:
1. Dihydroxyacetone phosphate + NADH => Glycerol 3-phosphate + NAD; catalyst: Glycerol-3-phosphate dehydrogenase [NAD(+)], cytoplasmic (GPD1)
2. Lauroyl-CoA + Glycerol 3-phosphate => Coenzyme A + LysoPA(12:0/0:0); catalyst: Glycerol-3-phosphate acyltransferase (GPAM), glycerol-3-phosphate acyltransferase

References:
PMID 16678169, PMID 21173190, PMID 22409430, PMID 16460752, PMID 24549054, PMID 7772607, PMID 14702039, PMID 17974005